Biosynthesis of ansamycins in Vibrio vulnificus (strain MO6-24/O)
Subsystem of Path2Models BMID000000141023, a genome-scale metabolic model of Vibrio vulnificus (strain MO6-24/O). It holds 1 reaction and 2 genes.
The model assigns no subsystems; reactions are grouped by the KEGG pathway of their KEGG reaction, so a group may be only a fragment of its pathway. Arrows are two-way because the pipeline did not curate directions.

1. sedoheptulose-7-phosphate:D-glyceraldehyde-3-phosphate glycolaldehydetransferase, EC 2.2.1.-, 2.2.1.1
   sedoheptulose 7-phosphate(2-) + 1-deoxy-1-imino-D-erythrose 4-phosphate <=> 3-amino-3-deoxy-D-fructose 6-phosphate + D-ribose 5-phosphate  (intracellular)
   Genes: VVMO6_00445 or VVMO6_04014
   KEGG R06590

Genes: VVMO6_00445, VVMO6_04014